One subsystem of blankName (saracardoso/Metabolic_Models), a genome-scale metabolic model of Homo sapiens: 17 reactions and 33 genes.

reaction | equation | compartment | EC | gene rule | PMID
MAR03933 | formylglutathione + H+ + NADH ⇌ hydroxymethylglutathione + NAD+ | cytosol | 1.1.1.284 | ADH5 | 18288723
MAR03937 | formylglutathione + H2O → formate + GSH + H+ | cytosol | 3.1.2.12 | ESD | 18288723
MAR04116 | 2 GSH + H2O2 → GSSG + 2 H2O | cytosol | 1.11.1.9, 1.11.1.15 | GPX7 or PRDX1 or PRDX6 or PRDX5 or GPX8 or PRDX3 or GPX4 or PRDX2 or GPX2 or GPX6 or GPX3 or GPX5 or GPX1 | 12427732, 2229017, 25178, 28781, 4209402, 6882790, 7437054 Closed in the default model.
MAR03868 | GSSG + H+ + NADH → 2 GSH + NAD+ | cytosol | 1.8.1.7 | GSR | 10781871, 12821209, 237878, 31912, 4380255, 8981046, 9621574
MAR04175 | GSH + H2O → cys-gly + glutamate | cytosol | 2.3.2.2, 3.4.11.4 | GGT5 or GGT1 or GGTLC2 or GGT7 or GGT2P or GGT6 or GGTLC3 | 1968061, 3511062 Closed in the default model.
MAR04328 | cys-gly + H2O → cysteine + glycine | cytosol | 3.4.11.1, 3.4.11.2 | LAP3 or NPEPPS or ANPEP | 16189153, 9751082 Closed in the default model.
MAR04324 | ATP + cysteine + glutamate → ADP + gamma-glutamyl-cysteine + H+ + Pi | cytosol | 6.3.2.2 | GCLC and GCLM | 10218110, 10978506
MAR04326 | ATP + gamma-glutamyl-cysteine + glycine → ADP + GSH + H+ + Pi | cytosol | 6.3.2.3 | GSS | 10978506, 11080313, 2888673
MAR08769 | alanine [cytosol] + GSH [cytosol] → (5-L-glutamyl)-L-amino acid [extracellular] + cys-gly [extracellular] | several | 2.3.2.2 | GGT5 or GGT1 or GGTLC2 or GGT7 or GGT2P or GGTLC1 or GGT6 | -
MAR08770 | (5-L-glutamyl)-L-amino acid [extracellular] → 5-oxoproline [cytosol] + alanine [cytosol] | several | 2.3.2.4 | GGCT or GGACT | -
MAR03889 | 5-oxoproline + ATP + 2 H2O → ADP + glutamate + H+ + Pi | cytosol | 3.5.2.9 | OPLAH | 10078874, 9516961 Closed in the default model.
MAR04329 | cys-gly + H2O → cysteine + glycine | extracellular | 3.4.11.1, 3.4.11.2 | LAP3 or NPEPPS or ANPEP | 16189153, 9751082 Closed in the default model.
MAR04708 | gamma-glutamyl-cysteine → 5-oxoproline + cysteine | cytosol | 2.3.2.4 | GGCT or GGACT | 6137189 Closed in the default model.
MAR04120 | 2 GSH + H2O2 → GSSG + 2 H2O | extracellular | 1.11.1.9, 1.11.1.15 | GPX7 or PRDX1 or PRDX6 or PRDX5 or GPX8 or PRDX3 or GPX4 or PRDX2 or GPX2 or GPX6 or GPX3 or GPX5 or GPX1 | 12427732, 2229017, 25178, 28781, 4209402, 6882790, 7437054
MAR04176 | GSH + H2O → cys-gly + glutamate | extracellular | 2.3.2.2, 3.4.11.4 | GGT5 or GGT1 or GGTLC2 or GGT7 or GGT2P or GGT6 or GGTLC3 | 1968061, 3511062 Closed in the default model.
MAR03869 | GSSG + H+ + NADH → 2 GSH + NAD+ | mitochondria | 1.8.1.7 | GSR | 10781871, 12821209, 237878, 31912, 4380255, 8981046, 9621574
MAR04121 | 2 GSH + H2O2 → GSSG + 2 H2O | mitochondria | 1.11.1.9, 1.11.1.15 | GPX7 or PRDX1 or PRDX6 or PRDX5 or GPX8 or PRDX3 or GPX4 or PRDX2 or GPX2 or GPX6 or GPX3 or GPX5 or GPX1 | 12427732, 2229017, 25178, 28781, 4209402, 6882790, 7437054 Closed in the default model.

Subsystem: Glutathione metabolism